LF_bin_3_pep (JianfengLiu1/Biohydrogen_GEMs_iMeta): Glycine and Serine Metabolism
Organism: an organism or community that the file does not name
7 reactions and 7 genes.
The model file names no subsystems; reactions are grouped by the subsystem or pathway that their identifiers have in BiGG, VMH, KEGG or MetaCyc, so a group may be only a fragment of its pathway.

1. Glycerate kinase, EC 2.7.1.165, 2.7.1.31
   ATP + (R)-Glycerate → D-Glycerate 2-phosphate + ADP + H+  (cytosol)

2. Homoserine dehydrogenase  NADH   irreversible, EC 1.1.1.3
   L-Aspartate 4-semialdehyde + H+ + Nicotinamide adenine dinucleotide - reduced → L-Homoserine + Nicotinamide adenine dinucleotide  (cytosol)
   Genes: LF_bin_3_GM000737

3. Phosphoglycerate dehydrogenase, EC 1.1.1.95
   3-Phospho-D-glycerate + Nicotinamide adenine dinucleotide → 3-Phosphohydroxypyruvate + H+ + Nicotinamide adenine dinucleotide - reduced  (cytosol)
   Genes: LF_bin_3_GM000965 or LF_bin_3_GM001491

4. Phosphoserine transaminase, EC 2.6.1.52
   3-Phosphohydroxypyruvate + L-Glutamate → 2-Oxoglutarate + O-Phospho-L-serine  (cytosol)
   Genes: LF_bin_3_GM001247

5. Phosphoserine phosphatase (L-serine), EC 3.1.3.3
   H2O + O-Phospho-L-serine → Phosphate + L-Serine  (cytosol)
   Genes: LF_bin_3_GM000116

6. Glycine hydroxymethyltransferase, reversible, EC 2.1.2.1
   L-Serine + 5,6,7,8-Tetrahydrofolate ⇌ Glycine + H2O + 5,10-Methylenetetrahydrofolate  (cytosol)
   Genes: LF_bin_3_GM000939

7. L-serine deaminase, EC 4.3.1.15, 4.3.1.17, 4.3.1.19
   L-Serine → Ammonium + Pyruvate  (cytosol)
   Genes: LF_bin_3_GM001422

Genes: LF_bin_3_GM000939, LF_bin_3_GM000737, LF_bin_3_GM000965, LF_bin_3_GM001491, LF_bin_3_GM001247, LF_bin_3_GM000116, LF_bin_3_GM001422